ModelinRefCondition_dgdg183_9_12_15_c (bgoli/cbmpy-dev): Oxidative Phosphorylation
Organism: an organism or community that the file does not name
16 reactions.
The model file names no subsystems; reactions are grouped by the subsystem or pathway that their identifiers have in BiGG, VMH, KEGG or MetaCyc, so a group may be only a fragment of its pathway.

- 3 ADP [cytosol] + 3 Phosphate [cytosol] + 14 H+ [periplasm] -> 3 ATP [cytosol] + 11 H+ [cytosol] + 3 H2O [cytosol]. ATP synthase (four protons for one ATP) (periplasm) (EC 3.6.3.14), no gene assigned.
- 4 H+ [cytosol] + NADPH [cytosol] + Plastoquinone [thylakoid lumen] -> NADP+ [cytosol] + 3 H+ [thylakoid lumen] + Plastoquinol [thylakoid lumen]. NAD(P)H dehydrogenase (plastoquinone-8 & 3 protons) (tilacoide), no gene assigned.
- NAD+ + NADPH -> NADH + NADP+ in the cytosol. NAD transhydrogenase (EC 1.6.1.1, 1.6.1.2, 1.6.1.3), no gene assigned.
- H+ + NADPH + Oxidized thioredoxin -> NADP+ + Reduced thioredoxin in the cytosol. thioredoxin reductase (NADPH) (EC 1.6.4.5, 1.8.1.9), no gene assigned.
- 4 H+ [cytosol] + NADH [cytosol] + Plastoquinone [thylakoid lumen] -> NAD+ [cytosol] + 3 H+ [thylakoid lumen] + Plastoquinol [thylakoid lumen]. NAD(P)H dehydrogenase (plastoquinone-8 & 3 protons) (tilacoide), no gene assigned.
- Ubiquinone-8 [cytosol] + FADH2 [extracellular space] <-> Ubiquinol-8 [cytosol] + FAD [cytosol]. Succinate dehyrdogenase, no gene assigned.
- 3 ADP [cytosol] + 3 Phosphate [cytosol] + 14 H+ [thylakoid lumen] -> 3 ATP [cytosol] + 11 H+ [cytosol] + 3 H2O [cytosol]. ATP synthetase(u), no gene assigned.
- H+ [cytosol] + NADH [cytosol] + Plastoquinone [thylakoid lumen] -> NAD+ [cytosol] + Plastoquinol [thylakoid lumen]. NADH dehydrogenase 2 (plastoquinone-8) (tilacoide), no gene assigned.
- H+ + NADH + Ubiquinone-8 -> NAD+ + Ubiquinol-8 in the cytosol. NADH dehydrogenase (ubiquinone-8 ), no gene assigned.
- 4 H+ [cytosol] + NADPH [cytosol] + Plastoquinone [periplasm] -> NADP+ [cytosol] + 3 H+ [periplasm] + Plastoquinol [periplasm]. NAD(P)H dehydrogenase (plastoquinone-8 & 3 protons) (periplasm), no gene assigned.
- 2 H+ [cytosol] + Plastoquinol [periplasm] + 2 Ferricytochrome c6 [periplasm] -> 4 H+ [periplasm] + Plastoquinone [periplasm] + 2 Ferrocytochrome c6 [periplasm]. cytochrome b6/f complex periplasm, no gene assigned.
- 4 H+ [cytosol] + 2 Ferrocytochrome c6 [periplasm] + 0.5 O2 [periplasm] -> 2 H+ [periplasm] + 2 Ferricytochrome c6 [periplasm] + H2O [periplasm]. cytochrome c oxidase, synechocystis (2 protons), no gene assigned.
- 4 H+ [cytosol] + NADH [cytosol] + Plastoquinone [periplasm] -> NAD+ [cytosol] + 3 H+ [periplasm] + Plastoquinol [periplasm]. NAD(P)H dehydrogenase (plastoquinone-8 & 3 protons) (periplasm), no gene assigned.
- Plastoquinol + 0.5 O2 -> Plastoquinone + H2O in the periplasm. cytochrome oxidase bd (plastocianine-8_ 2 protons) (periplasm), no gene assigned.
- 2 H+ [cytosol] + 2 Plastocyanin(Cu2+) [periplasm] + Plastoquinol [periplasm] -> 4 H+ [periplasm] + 2 Plastocyanin(Cu+) [periplasm] + Plastoquinone [periplasm]. cytochrome b6/f complex periplasm, no gene assigned.
- 4 H+ [cytosol] + 2 Plastocyanin(Cu+) [periplasm] + 0.5 O2 [periplasm] -> 2 H+ [periplasm] + 2 Plastocyanin(Cu2+) [periplasm] + H2O [periplasm]. cytochrome c oxidase, synechocystis (2 protons periplasm), no gene assigned.